Pathway: Carbon fixation in photosynthetic organisms - Buchnera aphidicola G002 (Myzus persicae)
KEGG pathway bapg00710
Organism: Buchnera aphidicola G002 (Myzus persicae) (Prokaryotes > Bacteria > Enterobacteria > Buchnera)
Projected from a reference pathway through KEGG orthologs, so not all of it need apply to this organism.
Class: Metabolism > Energy metabolism

[Reductive pentose phosphate cycle (Calvin cycle) (module M00165, partly present)]
1) CO2 + D-Ribulose 1,5-bisphosphate => 3-Phospho-D-glycerate. Reaction R00024. No gene is listed for this step.
2) 3-Phospho-D-glycerate => 3-Phospho-D-glyceroyl phosphate. ATP + 3-Phospho-D-glycerate <=> ADP + 3-Phospho-D-glyceroyl phosphate (R01512, EC 2.7.2.3). Catalysed by phosphoglycerate kinase: pgk (BUMPG002_CDS00149).
3) 3-Phospho-D-glyceroyl phosphate => D-Glyceraldehyde 3-phosphate. D-Glyceraldehyde 3-phosphate + Orthophosphate + NAD+ <=> 3-Phospho-D-glyceroyl phosphate + NADH + H+ (R01061, EC 1.2.1.12). Catalysed by glyceraldehyde 3-phosphate dehydrogenase (phosphorylating): gapa (BUMPG002_CDS00300).
4) D-Glyceraldehyde 3-phosphate <=> Glycerone phosphate (R01015, EC 5.3.1.1). Catalysed by triosephosphate isomerase (TIM): tpia (BUMPG002_CDS00290).
5) D-Glyceraldehyde 3-phosphate + Glycerone phosphate => D-Fructose 1,6-bisphosphate. D-Fructose 1,6-bisphosphate <=> Glycerone phosphate + D-Glyceraldehyde 3-phosphate (R01068, EC 4.1.2.13). Catalysed by fructose-bisphosphate aldolase, class II: fba (BUMPG002_CDS00148).
6) D-Fructose 1,6-bisphosphate => D-Fructose 6-phosphate. Reaction R00762. No gene is listed for this step.
7) D-Fructose 6-phosphate + D-Glyceraldehyde 3-phosphate <=> D-Erythrose 4-phosphate + D-Xylulose 5-phosphate (R01067, EC 2.2.1.1). Catalysed by transketolase: tktb (BUMPG002_CDS00502).
8) D-Erythrose 4-phosphate + Glycerone phosphate => Sedoheptulose 1,7-bisphosphate. Sedoheptulose 1,7-bisphosphate <=> Glycerone phosphate + D-Erythrose 4-phosphate (R01829, EC 4.1.2.13). Catalysed by fructose-bisphosphate aldolase, class II: fba.
9) From the product of step 7: D-Erythrose 4-phosphate + D-Fructose 6-phosphate => Sedoheptulose 7-phosphate + D-Glyceraldehyde 3-phosphate. Sedoheptulose 7-phosphate + D-Glyceraldehyde 3-phosphate <=> D-Erythrose 4-phosphate + D-Fructose 6-phosphate (R08575, EC 2.2.1.2). Catalysed by transaldolase: tala (BUMPG002_CDS00503).
10) From the product of step 8: Sedoheptulose 1,7-bisphosphate => Sedoheptulose 7-phosphate. Reaction R01845. No gene is listed for this step.
11) Sedoheptulose 7-phosphate + D-Glyceraldehyde 3-phosphate <=> D-Ribose 5-phosphate + D-Xylulose 5-phosphate (R01641, EC 2.2.1.1). Catalysed by transketolase: tktb.
12) D-Ribose 5-phosphate <=> D-Ribulose 5-phosphate (R01056, EC 5.3.1.6). Catalysed by ribose 5-phosphate isomerase A: rpia (BUMPG002_CDS00187).
13) From the product of step 11: D-Xylulose 5-phosphate => D-Ribulose 5-phosphate. D-Ribulose 5-phosphate <=> D-Xylulose 5-phosphate (R01529, EC 5.1.3.1). Catalysed by ribulose-phosphate 3-epimerase: rpe (BUMPG002_CDS00066).
14) D-Ribulose 5-phosphate => D-Ribulose 1,5-bisphosphate. Reaction R01523. No gene is listed for this step.
